A KEGG organism pathway
Organism: Streptomyces sp. JL2001 (Prokaryotes > Bacteria > Actinomycetota > Streptomyces)
Projected from a reference pathway through KEGG orthologs, so not all of it need apply to this organism.
Only part of this genome's gene assignments is listed here.

## Reactions
  Cholesterol => Cholest-4-en-3-one. Cholesterol + Oxygen <=> Cholest-4-en-3-one + Hydrogen peroxide (R01459, EC 1.1.3.6). Catalysed by cholesterol oxidase: ACE1OA_13940.
  3-[(3aS,4S,5R,7aS)-5-Hydroxy-7a-methyl-1-oxooctahydro-1H-inden-4-yl]-3-oxopropanoyl-CoA => Acetyl-CoA + (3aS,4S,5R,7aS)-5-Hydroxy-7a-methyl-1-oxooctahydro-1H-indene-4-carboxyl-CoA. 3-[(3aS,4S,5R,7aS)-5-Hydroxy-7a-methyl-1-oxooctahydro-1H-inden-4-yl]-3-oxopropanoyl-CoA + CoA <=> (3aS,4S,5R,7aS)-5-Hydroxy-7a-methyl-1-oxooctahydro-1H-indene-4-carboxyl-CoA + Acetyl-CoA (R13479, EC 2.3.1.16). Catalysed by acetyl-CoA acyltransferase: ACE1OA_02955, ACE1OA_24370.
  9-Carboxy-6-methyl-3,7-dioxononanoyl-CoA => Acetyl-CoA + 7-Carboxy-4-methyl-5-oxoheptanoyl-CoA. 9-Carboxy-6-methyl-3,7-dioxononanoyl-CoA + CoA <=> 7-Carboxy-4-methyl-5-oxoheptanoyl-CoA + Acetyl-CoA (R13483, EC 2.3.1.16). Catalysed by acetyl-CoA acyltransferase: ACE1OA_02955, ACE1OA_24370.
  3,24-Dioxocholest-4-en-26-oyl-CoA => Propanoyl-CoA + 3-Oxochol-4-en-24-oyl-CoA. 3,24-Dioxocholest-4-en-26-oyl-CoA + CoA <=> 3-Oxochol-4-en-24-oyl-CoA + Propanoyl-CoA (R13467, EC 2.3.1.16). Catalysed by acetyl-CoA acyltransferase: ACE1OA_02955, ACE1OA_24370.
  3,22-Dioxochol-4-en-24-oyl-CoA => Acetyl-CoA + 3-Oxopregnene-20-carboxyl-CoA. 3,22-Dioxochol-4-en-24-oyl-CoA + CoA <=> 3-Oxopregnene-20-carboxyl-CoA + Acetyl-CoA (R13471, EC 2.3.1.16). Catalysed by acetyl-CoA acyltransferase: ACE1OA_02955, ACE1OA_24370.

This pathway is Steroid degradation - Streptomyces sp. JL2001.
KEGG pathway stjl00984
Class: Metabolism > Xenobiotics biodegradation and metabolism
